One subsystem of Lactobacillus plantarum strain RI-191 (Tjmoutinho/Lactobacillus), a genome-scale metabolic model of Lactiplantibacillus plantarum: 14 reactions and 15 genes.
The model file names no subsystems; reactions are grouped by the subsystem or pathway that their identifiers have in BiGG, VMH, KEGG or MetaCyc, so a group may be only a fragment of its pathway.

1. CDP-3,6-dideoxy-D-glucose 2-epimerase, EC 5.1.3.10
   CDPparatose <=> CDPtyvelose  (cytosol)
   Genes: 1590_._621_._peg_._2639

2. N-Acetyl-D-glucosamine-6-phosphate amidohydrolase, EC 3.5.1.25
   H2O + N-Acetyl-D-glucosamine 6-phosphate <=> Acetate + D-Glucosamine phosphate  (cytosol)
   Genes: 1590_._621_._peg_._2722

3. D-glucosamine-6-phosphate aminohydrolase (ketol isomerizing), EC 3.5.99.6
   H2O + D-Glucosamine phosphate => NH3 + D-fructose-6-phosphate  (cytosol)
   Genes: 1590_._621_._peg_._1293

4. D-Glucosamine 1-phosphate 1,6-phosphomutase, EC 5.4.2.10
   D-Glucosamine1-phosphate <=> D-Glucosamine phosphate  (cytosol)
   Genes: 1590_._621_._peg_._2223

5. N-Acetyl-D-glucosamine 6-phosphate 2-epimerase, EC 5.1.3.9
   N-Acetyl-D-glucosamine 6-phosphate <=> N-Acetylmannosamine 6-phosphate  (cytosol)
   Genes: 1590_._621_._peg_._314

6. ATP:N-acyl-D-mannosamine 6-phosphotransferase, EC 2.7.1.60
   ATP + N-Acetyl-D-mannosamine <=> ADP + H+ + N-Acetylmannosamine 6-phosphate  (cytosol)
   Genes: 1590_._621_._peg_._2549

7. UDP-N-acetylmuramate:NADP+ oxidoreductase, EC 1.1.1.158, 1.3.1.98
   NADP + UDP-MurNAc <=> NADPH + H+ + UDP-N-acetylglucosamine enolpyruvate  (cytosol)
   Genes: 1590_._621_._peg_._2217

8. Phosphoenolpyruvate:UDP-N-acetyl-D-glucosamine 1-carboxyvinyl-transferase, EC 2.5.1.7
   UDP-N-acetylglucosamine + Phosphoenolpyruvate <=> Phosphate + UDP-N-acetylglucosamine enolpyruvate  (cytosol)
   Genes: 1590_._621_._peg_._2094 or 1590_._621_._peg_._63

9. Acetyl-CoA:D-glucosamine-1-phosphate N-acetyltransferase, EC 2.3.1.157
   Acetyl-CoA + D-Glucosamine1-phosphate => CoA + H+ + N-Acetyl-D-glucosamine1-phosphate  (cytosol)
   Genes: 1590_._621_._peg_._2112 and 1590_._621_._peg_._2112

10. UTP:N-acetyl-alpha-D-glucosamine-1-phosphate uridylyltransferase, EC 2.7.7.23
   UTP + N-Acetyl-D-glucosamine1-phosphate <=> PPi + UDP-N-acetylglucosamine  (cytosol)
   Genes: (1590_._621_._peg_._2112 and 1590_._621_._peg_._2112) or 1590_._621_._peg_._2586

11. UDP-N-acetyl-D-glucosamine 2-epimerase, EC 3.2.1.183, 5.1.3.14
   H2O + UDP-N-acetylglucosamine => UDP + N-Acetyl-D-mannosamine  (cytosol)
   Genes: 1590_._621_._peg_._2639

12. UDP-N-acetyl-D-glucosamine 4-epimerase, EC 5.1.3.2, 5.1.3.7
   UDP-N-acetylglucosamine <=> UDP-N-acetyl-D-galactosamine  (cytosol)
   Genes: 1590_._621_._peg_._2057 or 1590_._621_._peg_._240 or 1590_._621_._peg_._661

13. UDP-N-acetyl-D-glucosamine 2-epimerase, EC 5.1.3.14
   UDP-N-acetylglucosamine <=> UDP-N-acetyl-D-mannosamine  (cytosol)
   Genes: 1590_._621_._peg_._2639

14. ATP:D-galacturonate 1-phosphotransferase, EC 2.7.1.44
   ATP + D-Galacturonate <=> ADP + H+ + D-Galacturonate 1-phosphate  (cytosol)
   Genes: 1590_._621_._peg_._995

Subsystem: Amino sugar and nucleotide sugar metabolism